One subsystem of Homo sapiens (matthiaskoenig/cy3sbml), a genome-scale metabolic model of Homo sapiens: 23 reactions.
The model file names no subsystems; reactions are grouped by the subsystem or pathway that their identifiers have in BiGG, VMH, KEGG or MetaCyc, so a group may be only a fragment of its pathway.

1. adenylate kinase, EC 2.7.4.3
   ATP + AMP <-> 2 ADP  (cytosol)

2. adenylate cyclase, EC 4.6.1.1
   ATP -> Diphosphate + cAMP  (cytosol)

3. 3',5'-cyclic-nucleotide phosphodiesterase, EC 3.1.4.17, 3.1.4.53
   H2O + cAMP -> H+ + AMP  (cytosol)

4. cytidylate kinase (CMP), EC 2.7.4.14, 2.7.4.25
   ATP + CMP <-> CDP + ADP  (cytosol)

5. nucleoside-diphosphate kinase (ATP:CDP), EC 2.7.4.6
   CDP + ATP <-> CTP + ADP  (cytosol)

6. guanylate cyclase, EC 4.6.1.1, 4.6.1.2
   GTP -> Diphosphate + 3',5'-Cyclic GMP  (cytosol)

7. nucleoside-diphosphate kinase (ATP:GDP), EC 2.7.4.6
   ATP + GDP <-> ADP + GTP  (cytosol)

8. nucleoside-diphosphate kinase (ATP:UDP), EC 2.7.4.6
   UDP + ATP <-> UTP + ADP  (cytosol)

9. nicotinate-nucleotide adenylyltransferase, EC 2.7.7.1, 2.7.7.18
   Nicotinate D-ribonucleotide + H+ + ATP <-> Diphosphate + Deamino-NAD+  (cytosol)

10. 5'-nucleotidase (UMP), EC 3.1.3.5
   H2O + UMP -> Phosphate + Uridine  (cytosol)

11. 5'-nucleotidase (AMP), EC 3.1.3.5
   H2O + AMP -> Phosphate + Adenosine  (cytosol)

12. Adenosine deaminase, EC 3.5.4.4
   H2O + H+ + Adenosine -> Inosine + Ammonium  (cytosol)

13. purine-nucleoside phosphorylase (Inosine), EC 2.4.2.1, 2.4.2.15
   Phosphate + Inosine <-> Hypoxanthine + alpha-D-Ribose 1-phosphate  (cytosol)

14. hypoxanthine phosphoribosyltransferase (Hypoxanthine), EC 2.4.2.8
   5-Phospho-alpha-D-ribose 1-diphosphate + Hypoxanthine -> Diphosphate + IMP  (cytosol)

15. 5'-nucleotidase (IMP), EC 3.1.3.5, 3.1.3.99
   H2O + IMP -> Phosphate + Inosine  (cytosol)

16. purine-nucleoside phosphorylase (Adenosine), EC 2.4.2.1
   Phosphate + Adenosine <-> Adenine + alpha-D-Ribose 1-phosphate  (cytosol)

17. adenine phosphoribosyltransferase, EC 2.4.2.7, 2.4.2.8
   5-Phospho-alpha-D-ribose 1-diphosphate + Adenine -> Diphosphate + AMP  (cytosol)

18. purine-nucleoside phosphorylase (Guanosine), EC 2.4.2.1, 2.4.2.15
   Phosphate + Guanosine <-> Guanine + alpha-D-Ribose 1-phosphate  (cytosol)

19. guanine phosphoribosyltransferase, EC 2.4.2.22, 2.4.2.7, 2.4.2.8
   Guanine + 5-Phospho-alpha-D-ribose 1-diphosphate -> Diphosphate + GMP  (cytosol)

20. guanylate kinase (GMP:ATP), EC 2.7.4.8
   GMP + ATP <-> ADP + GDP  (cytosol)

21. 5'-nucleotidase (GMP), EC 3.1.3.5
   H2O + GMP -> Phosphate + Guanosine  (cytosol)

22. adenosine kinase, EC 2.7.1.20, 2.7.1.74
   ATP + Adenosine -> H+ + ADP + AMP  (cytosol)

23. UMP kinase, EC 2.7.4.14, 2.7.4.22, 2.7.4.4
   UMP + ATP <-> UDP + ADP  (cytosol)

Subsystem: Nucleotide Salvage Pathway